A KEGG organism pathway
Organism: Rhodococcus aetherivorans PSBB011
The steps and any description are KEGG's general ones. This genome's genes are matched to them by orthology.
Only part of this genome's gene assignments is listed here.

## Reaction sequence 1 (genes listed for only part of it)
1. Pyruvate + Thiamin diphosphate => 2-(alpha-Hydroxyethyl)thiamine diphosphate. Pyruvate + Thiamin diphosphate <=> 2-(alpha-Hydroxyethyl)thiamine diphosphate + CO2 (R00014, EC 1.2.4.1, 2.2.1.6). Catalysed by pyruvate dehydrogenase E1 component: aceE (JQ505_14800); acetolactate synthase I/III small subunit: ilvN (JQ505_14315).
2. 2-(alpha-Hydroxyethyl)thiamine diphosphate + Enzyme N6-(lipoyl)lysine <=> [Dihydrolipoyllysine-residue acetyltransferase] S-acetyldihydrolipoyllysine + Thiamin diphosphate (R03270, EC 1.2.4.1). Catalysed by pyruvate dehydrogenase E1 component: aceE.
3. [Dihydrolipoyllysine-residue acetyltransferase] S-acetyldihydrolipoyllysine => Acetyl-CoA + Enzyme N6-(dihydrolipoyl)lysine. Reaction R02569.
- Alternative to steps 1-3: Pyruvate <=> Acetyl-CoA. Pyruvate + CoA + NAD+ <=> Acetyl-CoA + CO2 + NADH + H+ (R00209, EC 1.2.1.104). Catalysed by pyruvate dehydrogenase E1 component: aceE; dihydrolipoyl dehydrogenase: lpdA (JQ505_07960), lpdA (JQ505_10785). Alternatively: 2 Reduced ferredoxin + Acetyl-CoA + CO2 + 2 H+ <=> 2 Oxidized ferredoxin + Pyruvate + CoA (R01196, EC 1.2.7.1, 1.2.7.11). Catalysed by 2-oxoglutarate/2-oxoacid ferredoxin oxidoreductase subunit beta: JQ505_05265; pyruvate-ferredoxin/flavodoxin oxidoreductase: nifJ (JQ505_06615). Alternatively: Pyruvate + CoA + Oxidized flavodoxin <=> Acetyl-CoA + CO2 + Reduced flavodoxin (R10866, EC 1.2.8.1). Catalysed by pyruvate-ferredoxin/flavodoxin oxidoreductase: nifJ.
4. Enzyme N6-(dihydrolipoyl)lysine <=> Enzyme N6-(lipoyl)lysine. Enzyme N6-(dihydrolipoyl)lysine + NAD+ <=> Enzyme N6-(lipoyl)lysine + NADH + H+ (R07618, EC 1.8.1.4). Catalysed by dihydrolipoyl dehydrogenase: lpdA.

## Reaction sequence 2 (genes listed for only part of it)
1. D-Fructose 6-phosphate <=> D-Glucosamine 6-phosphate. L-Glutamine + D-Fructose 6-phosphate <=> L-Glutamate + D-Glucosamine 6-phosphate (R00768, EC 2.6.1.16). Catalysed by glutamine---fructose-6-phosphate transaminase (isomerizing): glmS (JQ505_12675).
2. D-Glucosamine 6-phosphate <=> alpha-D-Glucosamine 1-phosphate. Reaction R02060.
3. alpha-D-Glucosamine 1-phosphate <=> N-Acetyl-alpha-D-glucosamine 1-phosphate. Acetyl-CoA + alpha-D-Glucosamine 1-phosphate <=> CoA + N-Acetyl-alpha-D-glucosamine 1-phosphate (R05332, EC 2.3.1.157). Catalysed by bifunctional UDP-N-acetylglucosamine pyrophosphorylase / glucosamine-1-phosphate N-acetyltransferase: glmU (JQ505_23450).
4. N-Acetyl-alpha-D-glucosamine 1-phosphate <=> UDP-N-acetyl-alpha-D-glucosamine. UTP + N-Acetyl-alpha-D-glucosamine 1-phosphate <=> Diphosphate + UDP-N-acetyl-alpha-D-glucosamine (R00416, EC 2.7.7.23). Catalysed by bifunctional UDP-N-acetylglucosamine pyrophosphorylase / glucosamine-1-phosphate N-acetyltransferase: glmU.
5. UDP-N-acetyl-alpha-D-glucosamine <=> UDP-N-acetyl-3-(1-carboxyvinyl)-D-glucosamine. Phosphoenolpyruvate + UDP-N-acetyl-alpha-D-glucosamine <=> UDP-N-acetyl-3-(1-carboxyvinyl)-D-glucosamine + Orthophosphate (R00660, EC 2.5.1.7). Catalysed by UDP-N-acetylglucosamine 1-carboxyvinyltransferase: murA (JQ505_20505).
6. UDP-N-acetyl-3-(1-carboxyvinyl)-D-glucosamine <=> UDP-N-acetylmuramate. Reaction R03191 or R03192.

## Reaction sequence 3 (genes listed for only part of it)
1. Glycine + Lipoylprotein <=> [Protein]-S8-aminomethyldihydrolipoyllysine + CO2. Reaction R03425.
2. [Protein]-S8-aminomethyldihydrolipoyllysine + Tetrahydrofolate <=> Dihydrolipoylprotein + 5,10-Methylenetetrahydrofolate + Ammonia (R04125, EC 2.1.2.10). Catalysed by glycine cleavage system T protein (aminomethyltransferase): gcvT (JQ505_15035).
3. Dihydrolipoylprotein <=> Lipoylprotein. Dihydrolipoylprotein + NAD+ <=> Lipoylprotein + NADH + H+ (R03815, EC 1.8.1.4). Catalysed by dihydrolipoyl dehydrogenase: lpdA.
4. From the substrate of step 2: Glycine + Tetrahydrofolate <=> Ammonia + 5,10-Methylenetetrahydrofolate. Glycine + Tetrahydrofolate + NAD+ <=> 5,10-Methylenetetrahydrofolate + Ammonia + CO2 + NADH + H+ (R01221, EC 1.4.1.27). Catalysed by dihydrolipoyl dehydrogenase: lpdA; glycine cleavage system T protein (aminomethyltransferase): gcvT.

## Reaction sequence 4 (genes listed for only part of it)
1. beta-D-Glucose 6-phosphate <=> D-Glucono-1,5-lactone 6-phosphate. Reaction R02736 or R10907.
2. D-Glucono-1,5-lactone 6-phosphate <=> 6-Phospho-D-gluconate. Reaction R02035.
3. 6-Phospho-D-gluconate <=> D-Ribulose 5-phosphate. 6-Phospho-D-gluconate + NADP+ <=> D-Ribulose 5-phosphate + CO2 + NADPH + H+ (R01528, EC 1.1.1.44). Catalysed by 6-phosphogluconate dehydrogenase: gndA (JQ505_16670). Alternatively: 6-Phospho-D-gluconate + NAD+ <=> D-Ribulose 5-phosphate + CO2 + NADH + H+ (R10221, EC 1.1.1.343). Catalysed by 6-phosphogluconate dehydrogenase: gndA.

## Reaction sequence 5 (genes listed for only part of it)
1. Catechol <=> cis,cis-Muconate. Catechol + Oxygen <=> cis,cis-Muconate (R00817, EC 1.13.11.1). Catalysed by catechol 1,2-dioxygenase: catA (JQ505_10465).
2. cis,cis-Muconate <=> (S)-5-Oxo-2,5-dihydrofuran-2-acetate. Reaction R06989.
3. (S)-5-Oxo-2,5-dihydrofuran-2-acetate <=> 2-Oxo-2,3-dihydrofuran-5-acetate (R06990, EC 5.3.3.4). Catalysed by muconolactone D-isomerase: catC (JQ505_05595).
4. 2-Oxo-2,3-dihydrofuran-5-acetate <=> 3-Oxoadipate. Reaction R02991.

## Further reactions
- (R)-Methylmalonyl-CoA <=> Succinyl-CoA (R00833, EC 5.4.99.2). Catalysed by methylmalonyl-CoA mutase: scpA (JQ505_17285).
- Long-chain (3R)-3-hydroxyacyl-[acyl-carrier protein] => Long-chain trans-2-enoyl-[acyl-carrier protein]. Long-chain (3R)-3-hydroxyacyl-[acyl-carrier protein] <=> Long-chain trans-2-enoyl-[acyl-carrier protein] + H2O (R13260, EC 4.2.1.-). Catalysed by meromycolic acid (3R)-3-hydroxyacyl-[acyl-carrier protein] dehydratase HadB: hadB (JQ505_11660).
- Long-chain trans-2-enoyl-[acyl-carrier protein] => Long-chain acyl-[acyl-carrier protein]. Long-chain acyl-[acyl-carrier protein] + NAD+ <=> Long-chain trans-2-enoyl-[acyl-carrier protein] + NADH + H+ (R13261, EC 1.3.1.118). Catalysed by meromycolic acid enoyl-[acyl-carrier protein] reductase: fabI (JQ505_17335).
- Very-long-chain (3R)-3-hydroxyacyl-[acyl-carrier protein] => Very-long-chain trans-2-enoyl-[acyl-carrier protein]. Very-long-chain (3R)-3-hydroxyacyl-[acyl-carrier protein] <=> Very-long-chain trans-2-enoyl-[acyl-carrier protein] + H2O (R13264, EC 4.2.1.-). Catalysed by meromycolic acid (3R)-3-hydroxyacyl-[acyl-carrier protein] dehydratase HadB: hadB.
- Very-long-chain trans-2-enoyl-[acyl-carrier protein] => Very-long-chain acyl-[acyl-carrier protein]. Very-long-chain acyl-[acyl-carrier protein] + NAD+ <=> Very-long-chain trans-2-enoyl-[acyl-carrier protein] + NADH + H+ (R13265, EC 1.3.1.118). Catalysed by meromycolic acid enoyl-[acyl-carrier protein] reductase: fabI.
- Ultra-long-chain mono-unsaturated (3R)-3-hydroxyacyl-[acyl-carrier protein] <=> Ultra-long-chain mono-unsaturated trans-2-enoyl-[acyl-carrier protein]. Ultra-long-chain mono-unsaturated (3R)-3-hydroxyacyl-[acyl-carrier protein] <=> Ultra-long-chain mono-unsaturated trans-2-enoyl-[acyl-carrier protein] + H2O (R13268, EC 4.2.1.-). Catalysed by meromycolic acid (3R)-3-hydroxyacyl-[acyl-carrier protein] dehydratase HadB: hadB.
- Ultra-long-chain mono-unsaturated trans-2-enoyl-[acyl-carrier protein] <=> Ultra-long-chain mono-unsaturated acyl-[acyl-carrier protein]. Ultra-long-chain mono-unsaturated acyl-[acyl-carrier protein] + NAD+ <=> Ultra-long-chain mono-unsaturated trans-2-enoyl-[acyl-carrier protein] + NADH + H+ (R13269, EC 1.3.1.118). Catalysed by meromycolic acid enoyl-[acyl-carrier protein] reductase: fabI.
- Ultra-long-chain di-unsaturated (3R)-3-hydroxyacyl-[acyl-carrier protein] <=> Ultra-long-chain di-unsaturated trans-2-enoyl-[acyl-carrier protein]. Ultra-long-chain di-unsaturated (3R)-3-hydroxyacyl-[acyl-carrier protein] <=> Ultra-long-chain di-unsaturated trans-2-enoyl-[acyl-carrier protein] + H2O (R13272, EC 4.2.1.-). Catalysed by meromycolic acid (3R)-3-hydroxyacyl-[acyl-carrier protein] dehydratase HadB: hadB.
- Ultra-long-chain di-unsaturated trans-2-enoyl-[acyl-carrier protein] <=> Ultra-long-chain di-unsaturated acyl-[acyl-carrier protein]. Ultra-long-chain di-unsaturated acyl-[acyl-carrier protein] + NAD+ <=> Ultra-long-chain di-unsaturated trans-2-enoyl-[acyl-carrier protein] + NADH + H+ (R13273, EC 1.3.1.118). Catalysed by meromycolic acid enoyl-[acyl-carrier protein] reductase: fabI.
- 4-Hydroxy-2-oxopentanoate <=> Pyruvate + Acetaldehyde. Acetaldehyde + Pyruvate <=> 4-Hydroxy-2-oxopentanoate (R00750, EC 4.1.3.39). Catalysed by 4-hydroxy 2-oxovalerate aldolase: dmpG (JQ505_08090), dmpG (JQ505_21360), dmpG (JQ505_22610), dmpG (JQ505_27445).
- Acetaldehyde <=> Acetyl-CoA. Acetaldehyde + CoA + NAD+ <=> Acetyl-CoA + NADH + H+ (R00228, EC 1.2.1.10). Catalysed by acetaldehyde dehydrogenase / alcohol dehydrogenase: adhE (JQ505_16535).
- Succinate <=> Succinyl-CoA. ATP + Succinate + CoA <=> ADP + Orthophosphate + Succinyl-CoA (R00405, EC 6.2.1.5). Catalysed by succinyl-CoA synthetase alpha subunit: sucD (JQ505_24010); succinyl-CoA synthetase beta subunit: sucC (JQ505_24015).
- Succinyl-CoA <=> 2-Oxoglutarate. 2 Reduced ferredoxin + Succinyl-CoA + CO2 + 2 H+ <=> 2 Oxidized ferredoxin + 2-Oxoglutarate + CoA (R01197, EC 1.2.7.11, 1.2.7.3). Catalysed by 2-oxoglutarate/2-oxoacid ferredoxin oxidoreductase subunit beta: JQ505_05265.
- 2-Oxoglutarate <=> L-Glutamate. L-Glutamate + NADP+ + H2O <=> 2-Oxoglutarate + Ammonia + NADPH + H+ (R00248, EC 1.4.1.13, 1.4.1.4). Catalysed by glutamate dehydrogenase (NADP+): gdhA (JQ505_20160); glutamate synthase (NADPH) large chain: gltB (JQ505_02970).
- 3-Phospho-D-glyceroyl phosphate <=> D-Glyceraldehyde 3-phosphate. D-Glyceraldehyde 3-phosphate + Orthophosphate + NAD+ <=> 3-Phospho-D-glyceroyl phosphate + NADH + H+ (R01061, EC 1.2.1.12). Catalysed by glyceraldehyde 3-phosphate dehydrogenase (phosphorylating): gap (JQ505_17550).
- D-Fructose 1,6-bisphosphate <=> D-Fructose 6-phosphate. D-Fructose 1,6-bisphosphate + H2O <=> D-Fructose 6-phosphate + Orthophosphate (R00762, EC 3.1.3.11). Catalysed by fructose-1,6-bisphosphatase II: glpX (JQ505_22960).
- D-Fructose 6-phosphate + D-Glyceraldehyde 3-phosphate <=> D-Erythrose 4-phosphate + D-Xylulose 5-phosphate (R01067, EC 2.2.1.1). Catalysed by transketolase: JQ505_17480.
- Sedoheptulose 7-phosphate + D-Glyceraldehyde 3-phosphate <=> D-Ribose 5-phosphate + D-Xylulose 5-phosphate (R01641, EC 2.2.1.1). Catalysed by transketolase: JQ505_17480.
- 6-(Hydroxymethyl)-7,8-dihydropterin <=> Dihydropteroate. 6-(Hydroxymethyl)-7,8-dihydropterin + 4-Aminobenzoate <=> Dihydropteroate + H2O (R03066, EC 2.5.1.15). Catalysed by dihydropteroate synthase: folP (JQ505_27865).
- 6-Hydroxymethyl-7,8-dihydropterin diphosphate <=> Dihydropteroate. 6-Hydroxymethyl-7,8-dihydropterin diphosphate + 4-Aminobenzoate <=> Diphosphate + Dihydropteroate (R03067, EC 2.5.1.15). Catalysed by dihydropteroate synthase: folP.
- Uroporphyrinogen III <=> Precorrin 2. 2 S-Adenosyl-L-methionine + Uroporphyrinogen III <=> 2 S-Adenosyl-L-homocysteine + Precorrin 2 (R03194, EC 2.1.1.107). Catalysed by uroporphyrin-III C-methyltransferase / precorrin-2 dehydrogenase / sirohydrochlorin ferrochelatase: cobA (JQ505_19080).
- Precorrin 2 <=> Sirohydrochlorin. Precorrin 2 + NAD+ <=> Sirohydrochlorin + NADH + H+ (R03947, EC 1.3.1.76). Catalysed by uroporphyrin-III C-methyltransferase / precorrin-2 dehydrogenase / sirohydrochlorin ferrochelatase: cobA.
- 5'-Phosphoribosyl-N-formylglycinamide <=> 2-(Formamido)-N1-(5'-phosphoribosyl)acetamidine. ATP + 5'-Phosphoribosyl-N-formylglycinamide + L-Glutamine + H2O <=> ADP + Orthophosphate + 2-(Formamido)-N1-(5'-phosphoribosyl)acetamidine + L-Glutamate (R04463, EC 6.3.5.3). Catalysed by phosphoribosylformylglycinamidine synthase subunit PurS: purS (JQ505_25690); phosphoribosylformylglycinamidine synthase subunit PurQ / glutaminase: purQ (JQ505_25685); phosphoribosylformylglycinamidine synthase subunit PurL: purL (JQ505_25630).
- 1-(5'-Phosphoribosyl)-5-amino-4-imidazolecarboxamide <=> 1-(5'-Phosphoribosyl)-5-formamido-4-imidazolecarboxamide. 10-Formyltetrahydrofolate + 1-(5'-Phosphoribosyl)-5-amino-4-imidazolecarboxamide <=> Tetrahydrofolate + 1-(5'-Phosphoribosyl)-5-formamido-4-imidazolecarboxamide (R04560, EC 2.1.2.3). Catalysed by phosphoribosylaminoimidazolecarboxamide formyltransferase / IMP cyclohydrolase: purH (JQ505_23985).
- 1-(5'-Phosphoribosyl)-5-formamido-4-imidazolecarboxamide <=> IMP. IMP + H2O <=> 1-(5'-Phosphoribosyl)-5-formamido-4-imidazolecarboxamide (R01127, EC 3.5.4.10). Catalysed by phosphoribosylaminoimidazolecarboxamide formyltransferase / IMP cyclohydrolase: purH.
- Pyruvate <=> (S)-2-Acetolactate. (S)-2-Acetolactate + CO2 <=> 2 Pyruvate (R00226, EC 2.2.1.6). Catalysed by acetolactate synthase I/III small subunit: ilvN.
- 2-Oxobutanoate <=> (S)-2-Aceto-2-hydroxybutanoate. Pyruvate + 2-Oxobutanoate <=> (S)-2-Aceto-2-hydroxybutanoate + CO2 (R08648, EC 2.2.1.6). Catalysed by acetolactate synthase I/III small subunit: ilvN.
- 5-Aminopentanoate <=> 5-Oxopentanoate. 5-Aminopentanoate + 2-Oxoglutarate <=> 5-Oxopentanoate + L-Glutamate (R02274, EC 2.6.1.48). Catalysed by 4-aminobutyrate aminotransferase / (S)-3-amino-2-methylpropionate transaminase / 5-aminovalerate transaminase: gabT (JQ505_03640).
- L-Histidinol <=> L-Histidinal. L-Histidinol + NAD+ <=> L-Histidinal + NADH + H+ (R03012, EC 1.1.1.23). Catalysed by histidinol dehydrogenase: hisD (JQ505_15730).
- L-Histidinal <=> L-Histidine. L-Histidinal + H2O + NAD+ <=> L-Histidine + NADH + H+ (R01163, EC 1.1.1.23). Catalysed by histidinol dehydrogenase: hisD.
- L-Glutamate <=> L-Glutamyl-tRNA(Glu). tRNA(Glu) + L-Glutamate + ATP <=> L-Glutamyl-tRNA(Glu) + Diphosphate + AMP (R05578, EC 6.1.1.17). Catalysed by glutamyl-tRNA synthetase: gluQRS (JQ505_01230), JQ505_14350.
- 5-Aminolevulinate <=> Porphobilinogen. 2 5-Aminolevulinate <=> Porphobilinogen + 2 H2O (R00036, EC 4.2.1.24). Catalysed by porphobilinogen synthase: hemB (JQ505_11375).
- Uroporphyrinogen III <=> Coproporphyrinogen III. Uroporphyrinogen III <=> Coproporphyrinogen III + 4 CO2 (R03197, EC 4.1.1.37). Catalysed by uroporphyrinogen decarboxylase: hemE (JQ505_18335).
- D-Xylulose <=> D-Xylulose 5-phosphate. ATP + D-Xylulose <=> ADP + D-Xylulose 5-phosphate (R01639, EC 2.7.1.17). Catalysed by xylulokinase: xylB (JQ505_22710).
- 2,3,4,5-Tetrahydrodipicolinate <=> N-Succinyl-2-L-amino-6-oxoheptanedioate. Succinyl-CoA + 2,3,4,5-Tetrahydrodipicolinate + H2O <=> CoA + N-Succinyl-2-L-amino-6-oxoheptanedioate (R04365, EC 2.3.1.117). Catalysed by 2,3,4,5-tetrahydropyridine-2,6-dicarboxylate N-succinyltransferase: dapD (JQ505_22395).
- L-Homocysteine <=> L-Methionine. 5-Methyltetrahydropteroyltri-L-glutamate + L-Homocysteine <=> Tetrahydropteroyltri-L-glutamate + L-Methionine (R04405, EC 2.1.1.14). Catalysed by 5-methyltetrahydropteroyltriglutamate--homocysteine methyltransferase: metE (JQ505_10890).
- (2S,3R)-3-Hydroxybutane-1,2,3-tricarboxylate <=> Succinate. (2S,3R)-3-Hydroxybutane-1,2,3-tricarboxylate <=> Pyruvate + Succinate (R00409, EC 4.1.3.30). Catalysed by isocitrate/methylisocitrate lyase: aceA (JQ505_10880).
- 4-Methyl-2-oxopentanoate + Thiamin diphosphate <=> 3-Methyl-1-hydroxybutyl-ThPP + CO2 (R07601, EC 1.2.4.4). Catalysed by 2-oxoisovalerate dehydrogenase E1 component subunit alpha: pdhA (JQ505_20780).
- 3-Methyl-1-hydroxybutyl-ThPP + Enzyme N6-(lipoyl)lysine <=> [Dihydrolipoyllysine-residue (2-methylpropanoyl)transferase] S-(3-methylbutanoyl)dihydrolipoyllysine + Thiamin diphosphate (R07602, EC 1.2.4.4). Catalysed by 2-oxoisovalerate dehydrogenase E1 component subunit alpha: pdhA.
- 2-C-Methyl-D-erythritol 2,4-cyclodiphosphate <=> 1-Hydroxy-2-methyl-2-butenyl 4-diphosphate. 2-C-Methyl-D-erythritol 2,4-cyclodiphosphate + 2 Reduced ferredoxin <=> 1-Hydroxy-2-methyl-2-butenyl 4-diphosphate + H2O + 2 Oxidized ferredoxin (R08689, EC 1.17.7.1). Catalysed by (E)-4-hydroxy-3-methylbut-2-enyl-diphosphate synthase: ispG (JQ505_19135).
- 2-C-Methyl-D-erythritol 2,4-cyclodiphosphate <=> 1-Hydroxy-2-methyl-2-butenyl 4-diphosphate. 1-Hydroxy-2-methyl-2-butenyl 4-diphosphate + H2O + Oxidized flavodoxin <=> 2-C-Methyl-D-erythritol 2,4-cyclodiphosphate + Reduced flavodoxin (R10859, EC 1.17.7.3). Catalysed by (E)-4-hydroxy-3-methylbut-2-enyl-diphosphate synthase: ispG.
- Benzoate <=> (1R,6S)-1,6-Dihydroxycyclohexa-2,4-diene-1-carboxylate. Benzoate + NADH + H+ + Oxygen <=> (1R,6S)-1,6-Dihydroxycyclohexa-2,4-diene-1-carboxylate + NAD+ (R05621, EC 1.14.12.10). Catalysed by benzoate/toluate 1,2-dioxygenase subunit beta: benB (JQ505_05535).
- Toluate <=> cis-1,2-Dihydroxy-4-methylcyclohexa-3,5-diene-1-carboxylate. Toluate + Oxygen + NADH + H+ <=> cis-1,2-Dihydroxy-4-methylcyclohexa-3,5-diene-1-carboxylate + NAD+ (R05290, EC 1.14.12.-). Catalysed by benzoate/toluate 1,2-dioxygenase subunit beta: benB.
- o-Toluate <=> 1,2-Dihydroxy-6-methylcyclohexa-3,5-dienecarboxylate. o-Toluate + Oxygen + NADH + H+ <=> 1,2-Dihydroxy-6-methylcyclohexa-3,5-dienecarboxylate + NAD+ (R05428, EC 1.14.12.-). Catalysed by benzoate/toluate 1,2-dioxygenase subunit beta: benB.
- m-Methylbenzoate <=> 1,6-Dihydroxy-5-methylcyclohexa-2,4-dienecarboxylate. m-Methylbenzoate + NADH + Oxygen + H+ <=> 1,6-Dihydroxy-5-methylcyclohexa-2,4-dienecarboxylate + NAD+ (R05665, EC 1.14.12.-). Catalysed by benzoate/toluate 1,2-dioxygenase subunit beta: benB.
- Sirohydrochlorin <=> Siroheme. Siroheme + 2 H+ <=> Fe2+ + Sirohydrochlorin (R02864, EC 4.99.1.4). Catalysed by uroporphyrin-III C-methyltransferase / precorrin-2 dehydrogenase / sirohydrochlorin ferrochelatase: cobA.
- N-Acetyl-L-glutamate <=> N-Acetyl-L-glutamate 5-phosphate. ATP + N-Acetyl-L-glutamate <=> ADP + N-Acetyl-L-glutamate 5-phosphate (R02649, EC 2.7.2.8). Catalysed by acetylglutamate kinase: argB (JQ505_16380).
- L-Glutamine <=> Carbamoyl phosphate. 2 ATP + L-Glutamine + HCO3- + H2O <=> 2 ADP + Orthophosphate + L-Glutamate + Carbamoyl phosphate (R00575, EC 6.3.5.5). Catalysed by carbamoyl-phosphate synthase large subunit: carB (JQ505_17670); carbamoyl-phosphate synthase small subunit: carA (JQ505_17675).
- Isocitrate <=> Glyoxylate. Isocitrate <=> Succinate + Glyoxylate (R00479, EC 4.1.3.1). Catalysed by isocitrate/methylisocitrate lyase: aceA.
- D-Glucose 1-phosphate <=> ADP-glucose. ATP + D-Glucose 1-phosphate <=> Diphosphate + ADP-glucose (R00948, EC 2.7.7.27). Catalysed by glucose-1-phosphate adenylyltransferase: glgC (JQ505_22335).
- L-Threonine <=> 2-Oxobutanoate. L-Threonine <=> 2-Oxobutanoate + Ammonia (R00996, EC 4.3.1.19). Catalysed by threonine dehydratase: ilvA (JQ505_15465).
- Carbamoyl phosphate <=> L-Citrulline. Carbamoyl phosphate + L-Ornithine <=> Orthophosphate + L-Citrulline (R01398, EC 2.1.3.3). Catalysed by ornithine carbamoyltransferase: argF (JQ505_16390).
- Homogentisate <=> 4-Maleylacetoacetate. Homogentisate + Oxygen <=> 4-Maleylacetoacetate (R02519, EC 1.13.11.5). Catalysed by homogentisate 1,2-dioxygenase: JQ505_06510.
- Iminoaspartate <=> Quinolinate. Quinolinate + 2 H2O + Orthophosphate <=> Iminoaspartate + Glycerone phosphate (R04292, EC 2.5.1.72). Catalysed by quinolinate synthase: nadA (JQ505_15675).
- L-Serine <=> Pyruvate. L-Serine <=> Pyruvate + Ammonia (R00220, EC 4.3.1.19). Catalysed by threonine dehydratase: ilvA.
- dTDP-glucose <=> dTDP-4-oxo-6-deoxy-D-glucose. dTDP-glucose <=> dTDP-4-oxo-6-deoxy-D-glucose + H2O (R06513, EC 4.2.1.46). Catalysed by dTDP-glucose 4,6-dehydratase: rfbB (JQ505_01555), rfbB (JQ505_09620).
- L-Glutamate + L-Cysteine <=> gamma-L-Glutamyl-L-cysteine. ATP + L-Glutamate + L-Cysteine <=> ADP + Orthophosphate + gamma-L-Glutamyl-L-cysteine (R00894, EC 6.3.2.2). Catalysed by glutamate---cysteine ligase: egtA (JQ505_23505).
- Xanthosine 5'-phosphate <=> GMP. ATP + Xanthosine 5'-phosphate + Ammonia <=> AMP + Diphosphate + GMP (R01230, EC 6.3.5.2). Catalysed by GMP synthase (glutamine-hydrolysing): guaA (JQ505_12770).
- Xanthosine 5'-phosphate <=> GMP. ATP + Xanthosine 5'-phosphate + L-Glutamine + H2O <=> AMP + Diphosphate + GMP + L-Glutamate (R01231, EC 6.3.5.2). Catalysed by GMP synthase (glutamine-hydrolysing): guaA.
- O-Phospho-L-serine <=> L-Serine. O-Phospho-L-serine + H2O <=> L-Serine + Orthophosphate (R00582, EC 3.1.3.3). Catalysed by phosphoserine phosphatase: serB (JQ505_14110).
- 4-Aminobutanoate <=> Succinate semialdehyde. 4-Aminobutanoate + 2-Oxoglutarate <=> Succinate semialdehyde + L-Glutamate (R01648, EC 2.6.1.19). Catalysed by 4-aminobutyrate aminotransferase / (S)-3-amino-2-methylpropionate transaminase / 5-aminovalerate transaminase: gabT.
- Starch <=> D-Glucose 1-phosphate. Starch + Orthophosphate <=> Amylose + D-Glucose 1-phosphate (R02111, EC 2.4.1.1). Catalysed by 4-alpha-glucanotransferase: malQ (JQ505_20960).
- Ubiquinone + NADH + H+ => Ubiquinol + NAD+. Ubiquinone + NADH + H+ + 4 H+ <=> Ubiquinol + NAD+ + 4 H+ (R11945, EC 7.1.1.2). Catalysed by NADH-quinone oxidoreductase subunit F: nuoF (JQ505_16175); NADH-quinone oxidoreductase subunit H: nuoH (JQ505_16185); NADH-quinone oxidoreductase subunit L: nuoL (JQ505_16205).
- D-Ribose 5-phosphate + D-Glyceraldehyde 3-phosphate + L-Glutamine <=> Pyridoxal phosphate. D-Ribose 5-phosphate + D-Glyceraldehyde 3-phosphate + L-Glutamine <=> Pyridoxal phosphate + L-Glutamate + 3 H2O + Orthophosphate (R10089, EC 4.3.3.6). Catalysed by pyridoxal 5'-phosphate synthase pdxS subunit: pdxS (JQ505_18195).
- 2-Oxoadipate <=> Glutaryl-CoA. 2-Oxoadipate + CoA + NAD+ <=> Glutaryl-CoA + CO2 + NADH + H+ (R01933, EC 1.2.1.-). Catalysed by dihydrolipoyl dehydrogenase: lpdA.
- 3-Oxopropanoate <=> beta-Alanine. beta-Alanine + 2-Oxoglutarate <=> 3-Oxopropanoate + L-Glutamate (R00908, EC 2.6.1.19). Catalysed by 4-aminobutyrate aminotransferase / (S)-3-amino-2-methylpropionate transaminase / 5-aminovalerate transaminase: gabT.
- L-Glutamate <=> L-Glutamine. L-Glutamine + H2O <=> L-Glutamate + Ammonia (R00256, EC 3.5.1.2, 6.3.5.5). Catalysed by carbamoyl-phosphate synthase large subunit: carB; carbamoyl-phosphate synthase small subunit: carA; phosphoribosylformylglycinamidine synthase subunit PurQ / glutaminase: purQ.
- 2-Oxoglutarate <=> L-Glutamate. 2 L-Glutamate + NADP+ <=> L-Glutamine + 2-Oxoglutarate + NADPH + H+ (R00114, EC 1.4.1.13). Catalysed by glutamate synthase (NADPH) large chain: gltB.
- D-Alanine <=> D-Alanyl-D-alanine. ATP + 2 D-Alanine <=> ADP + Orthophosphate + D-Alanyl-D-alanine (R01150, EC 6.3.2.4). Catalysed by D-alanine-D-alanine ligase: JQ505_14425.
- 2-Oxoglutarate <=> Succinyl-CoA. 2-Oxoglutarate + CoA + NAD+ <=> Succinyl-CoA + CO2 + NADH + H+ (R08549, EC 1.2.1.105). Catalysed by dihydrolipoyl dehydrogenase: lpdA.
- D-Glutamate <=> D-Glutamine. D-Glutamine + H2O <=> D-Glutamate + Ammonia (R01579, EC 3.5.1.2). Catalysed by phosphoribosylformylglycinamidine synthase subunit PurQ / glutaminase: purQ.
- (S)-3-Hydroxyisobutyrate <=> (S)-Methylmalonate semialdehyde. (S)-3-Hydroxyisobutyrate + NAD+ <=> (S)-Methylmalonate semialdehyde + NADH + H+ (R05066, EC 1.1.1.31). Catalysed by 3-hydroxyisobutyrate dehydrogenase: mmsB (JQ505_20710).
- (S)-Methylmalonate semialdehyde <=> L-3-Aminoisobutanoate. L-3-Aminoisobutanoate + 2-Oxoglutarate <=> (S)-Methylmalonate semialdehyde + L-Glutamate (R04188, EC 2.6.1.22). Catalysed by 4-aminobutyrate aminotransferase / (S)-3-amino-2-methylpropionate transaminase / 5-aminovalerate transaminase: gabT.
- 2,5-Dihydroxybenzoate <=> Maleylpyruvate. 2,5-Dihydroxybenzoate + Oxygen <=> Maleylpyruvate (R02656, EC 1.13.11.4). Catalysed by gentisate 1,2-dioxygenase: JQ505_21745.
- L-Phenylalanine <=> 2-Phenylacetamide. L-Phenylalanine + Oxygen <=> 2-Phenylacetamide + CO2 (R00698, EC 1.11.1.21). Catalysed by catalase-peroxidase: katG (JQ505_03355).
- 4-Coumaryl alcohol <=> p-Hydroxyphenyl lignin (R04007, EC 1.11.1.21). Catalysed by catalase-peroxidase: katG.
- Coniferyl alcohol <=> Guaiacyl lignin (R02596, EC 1.11.1.21). Catalysed by catalase-peroxidase: katG.
- Sinapyl alcohol <=> Syringyl lignin (R03919, EC 1.11.1.21). Catalysed by catalase-peroxidase: katG.
- Itaconate <=> Itaconyl-CoA. ATP + Itaconate + CoA <=> ADP + Orthophosphate + Itaconyl-CoA (R02404, EC 6.2.1.5). Catalysed by succinyl-CoA synthetase alpha subunit: sucD; succinyl-CoA synthetase beta subunit: sucC.
- 2-Deoxy-5-keto-D-gluconic acid 6-phosphate <=> 2-Deoxy-5-keto-D-gluconic acid. 2-Deoxy-5-keto-D-gluconic acid + ATP <=> 2-Deoxy-5-keto-D-gluconic acid 6-phosphate + ADP (R05661, EC 2.7.1.92). Catalysed by 5-dehydro-2-deoxygluconokinase: iolC (JQ505_26955).
- Guanine <=> GMP. GMP + Diphosphate <=> Guanine + 5-Phospho-alpha-D-ribose 1-diphosphate (R01229, EC 2.4.2.8). Catalysed by hypoxanthine phosphoribosyltransferase: hpt (JQ505_27885).
- Xanthine <=> Xanthosine 5'-phosphate. Xanthosine 5'-phosphate + Diphosphate <=> Xanthine + 5-Phospho-alpha-D-ribose 1-diphosphate (R02142, EC 2.4.2.8). Catalysed by hypoxanthine phosphoribosyltransferase: hpt.
- Tetrahydrofolate <=> 10-Formyltetrahydrofolate. 10-Formyltetrahydrofolate + H2O <=> Formate + Tetrahydrofolate (R00944, EC 3.5.1.10). Catalysed by formyltetrahydrofolate deformylase: purU (JQ505_11100).
- Dimethyl sulfone <=> Methanesulfonic acid. Dimethyl sulfone + 2 Reduced FMN + 2 Oxygen <=> Methanesulfonic acid + Formaldehyde + 2 FMN + 2 H2O (R10203, EC 1.14.14.35). Catalysed by dimethylsulfone monooxygenase: sfnG (JQ505_04100).
- IMP <=> Hypoxanthine. IMP + Diphosphate <=> Hypoxanthine + 5-Phospho-alpha-D-ribose 1-diphosphate (R01132, EC 2.4.2.8). Catalysed by hypoxanthine phosphoribosyltransferase: hpt.
- 3-Methyl-2-oxobutanoic acid <=> [Dihydrolipoyllysine-residue (2-methylpropanoyl)transferase] S-(2-methylpropanoyl)dihydrolipoyllysine. 3-Methyl-2-oxobutanoic acid + Enzyme N6-(lipoyl)lysine <=> [Dihydrolipoyllysine-residue (2-methylpropanoyl)transferase] S-(2-methylpropanoyl)dihydrolipoyllysine + CO2 (R01701, EC 1.2.4.4). Catalysed by 2-oxoisovalerate dehydrogenase E1 component subunit alpha: pdhA.
- 2-Oxobutanoate <=> 2-(alpha-Hydroxypropyl)thiamine diphosphate. 2-Oxobutanoate + Thiamin diphosphate <=> 2-(alpha-Hydroxypropyl)thiamine diphosphate + CO2 (R10996, EC 1.2.4.4). Catalysed by 2-oxoisovalerate dehydrogenase E1 component subunit alpha: pdhA.
- 2-(alpha-Hydroxypropyl)thiamine diphosphate <=> Enzyme N6-(S-propyldihydrolipoyl)lysine. 2-(alpha-Hydroxypropyl)thiamine diphosphate + Enzyme N6-(lipoyl)lysine <=> Enzyme N6-(S-propyldihydrolipoyl)lysine + Thiamin diphosphate (R10997, EC 1.2.4.4). Catalysed by 2-oxoisovalerate dehydrogenase E1 component subunit alpha: pdhA.
- (S)-3-Methyl-2-oxopentanoic acid <=> [Dihydrolipoyllysine-residue (2-methylpropanoyl)transferase] S-(2-methylbutanoyl)dihydrolipoyllysine. (S)-3-Methyl-2-oxopentanoic acid + Enzyme N6-(lipoyl)lysine <=> [Dihydrolipoyllysine-residue (2-methylpropanoyl)transferase] S-(2-methylbutanoyl)dihydrolipoyllysine + CO2 (R04225, EC 1.2.4.4). Catalysed by 2-oxoisovalerate dehydrogenase E1 component subunit alpha: pdhA.
- CTP <=> CMP. CTP + H2O <=> CMP + Diphosphate (R00515, EC 3.6.1.-). Catalysed by nucleoside triphosphate pyrophosphatase: maf (JQ505_13325).
- Uroporphyrinogen I <=> Coproporphyrinogen I. Uroporphyrinogen I <=> Coproporphyrinogen I + 4 CO2 (R04972, EC 4.1.1.37). Catalysed by uroporphyrinogen decarboxylase: hemE.
- UMP <=> UTP. UTP + H2O <=> UMP + Diphosphate (R00662, EC 3.6.1.-). Catalysed by nucleoside triphosphate pyrophosphatase: maf.
- UMP <=> Uracil. UMP + Diphosphate <=> Uracil + 5-Phospho-alpha-D-ribose 1-diphosphate (R00966, EC 2.4.2.9). Catalysed by pyrimidine operon attenuation protein / uracil phosphoribosyltransferase: pyrR (JQ505_17695).
- Toluate <=> cis-1,2-Dihydroxy-4-methylcyclohexa-3,5-diene-1-carboxylate. Toluate + Oxygen + NADPH + H+ <=> cis-1,2-Dihydroxy-4-methylcyclohexa-3,5-diene-1-carboxylate + NADP+ (R05291, EC 1.14.12.-). Catalysed by benzoate/toluate 1,2-dioxygenase subunit beta: benB.
- 3-Hydroxyanthranilate <=> Cinnavalininate. 2 3-Hydroxyanthranilate + 4 Oxygen <=> Cinnavalininate + 2 Superoxide + 2 Hydrogen peroxide + 2 H+ (R02670, EC 1.11.1.21). Catalysed by catalase-peroxidase: katG.
- Nicotinate D-ribonucleotide <=> Deamino-NAD+. Deamino-NAD+ + H2O <=> AMP + Nicotinate D-ribonucleotide (R03004, EC 3.6.1.22). Catalysed by NAD+ diphosphatase: nudC (JQ505_13755).
- Links Enzyme N6-(lipoyl)lysine + 4-Methyl-2-oxopentanoate and [Dihydrolipoyllysine-residue (2-methylpropanoyl)transferase] S-(3-methylbutanoyl)dihydrolipoyllysine. 4-Methyl-2-oxopentanoate + Enzyme N6-(lipoyl)lysine <=> [Dihydrolipoyllysine-residue (2-methylpropanoyl)transferase] S-(3-methylbutanoyl)dihydrolipoyllysine + CO2 (R01702, EC 1.2.4.4). Catalysed by 2-oxoisovalerate dehydrogenase E1 component subunit alpha: pdhA.
- (1R,6S)-1,6-Dihydroxycyclohexa-2,4-diene-1-carboxylate <=> Benzoate. Benzoate + NADPH + H+ + Oxygen <=> (1R,6S)-1,6-Dihydroxycyclohexa-2,4-diene-1-carboxylate + NADP+ (R05622, EC 1.14.12.10). Catalysed by benzoate/toluate 1,2-dioxygenase subunit beta: benB.
- L-Citrulline <=> L-Arginine. L-Arginine + H2O <=> L-Citrulline + Ammonia (R00552, EC 3.5.3.6). Catalysed by arginine deiminase: arcA (JQ505_23740).
- dTTP <=> dTMP. dTTP + H2O <=> dTMP + Diphosphate (R11323, EC 3.6.1.-). Catalysed by nucleoside triphosphate pyrophosphatase: maf.
- Maltose <=> D-Glucose. Amylose + n D-Glucose <=> n Maltose (R05196, EC 2.4.1.25). Catalysed by 4-alpha-glucanotransferase: malQ.
- 3,4-Dihydroxymandelaldehyde <=> 3,4-Dihydroxyphenylethyleneglycol. 3,4-Dihydroxyphenylethyleneglycol + NAD+ <=> 3,4-Dihydroxymandelaldehyde + NADH + H+ (R04880, EC 1.1.1.1). Catalysed by acetaldehyde dehydrogenase / alcohol dehydrogenase: adhE.
- sn-Glycerol 3-phosphate <=> Glycerol. ATP + Glycerol <=> ADP + sn-Glycerol 3-phosphate (R00847, EC 2.7.1.30). Catalysed by glycerol kinase: glpK (JQ505_13175).
- Cys-Gly <=> Glycine + L-Cysteine. Cys-Gly + H2O <=> L-Cysteine + Glycine (R00899, EC 3.4.11.2). Catalysed by aminopeptidase N: pepN (JQ505_19890).
- R-S-Cysteinylglycine <=> S-Substituted L-cysteine. R-S-Cysteinylglycine + H2O <=> S-Substituted L-cysteine + Glycine (R04951, EC 3.4.11.2). Catalysed by aminopeptidase N: pepN.
- L-Asparagine <=> L-Aspartate. ATP + L-Aspartate + L-Glutamine + H2O <=> AMP + Diphosphate + L-Asparagine + L-Glutamate (R00578, EC 6.3.5.4). Catalysed by asparagine synthase (glutamine-hydrolysing): asnB (JQ505_15075).
- Ethanol <=> Acetaldehyde. Ethanol + NAD+ <=> Acetaldehyde + NADH + H+ (R00754, EC 1.1.1.1). Catalysed by acetaldehyde dehydrogenase / alcohol dehydrogenase: adhE.
- Butanal <=> Butanoyl-CoA. Butanal + CoA + NAD+ <=> Butanoyl-CoA + NADH + H+ (R01172, EC 1.2.1.10). Catalysed by acetaldehyde dehydrogenase / alcohol dehydrogenase: adhE.
- Nicotinamide D-ribonucleotide <=> NAD+. NAD+ + H2O <=> AMP + Nicotinamide D-ribonucleotide (R00103, EC 3.6.1.22). Catalysed by NAD+ diphosphatase: nudC.
- 3-Carboxy-cis,cis-muconate <=> 3,4-Dihydroxybenzoate. 3,4-Dihydroxybenzoate + Oxygen <=> 3-Carboxy-cis,cis-muconate (R01631, EC 1.13.11.3). Catalysed by protocatechuate 3,4-dioxygenase, beta subunit: pcaH (JQ505_05750).
- Carbamate <=> Carbamoyl phosphate. ATP + Carbamate <=> ADP + Carbamoyl phosphate (R01395, EC 6.3.5.5). Catalysed by carbamoyl-phosphate synthase large subunit: carB; carbamoyl-phosphate synthase small subunit: carA.
- Glutaminyl-tRNA <=> L-Glutamyl-tRNA(Gln). Glutaminyl-tRNA + L-Glutamate + Orthophosphate + ADP <=> L-Glutamyl-tRNA(Gln) + L-Glutamine + ATP + H2O (R03905, EC 6.3.5.7). Catalysed by aspartyl-tRNA(Asn)/glutamyl-tRNA(Gln) amidotransferase subunit B: gatB (JQ505_14275).
- Selenohomocysteine <=> L-Selenomethionine. Selenohomocysteine + 5-Methyltetrahydropteroyltri-L-glutamate <=> L-Selenomethionine + Tetrahydropteroyltri-L-glutamate (R09365, EC 2.1.1.14). Catalysed by 5-methyltetrahydropteroyltriglutamate--homocysteine methyltransferase: metE.
- trans-3-Chloroallyl aldehyde <=> trans-3-Chloro-2-propene-1-ol. trans-3-Chloro-2-propene-1-ol + NAD+ <=> trans-3-Chloroallyl aldehyde + NADH + H+ (R05233, EC 1.1.1.1). Catalysed by acetaldehyde dehydrogenase / alcohol dehydrogenase: adhE.
- cis-3-Chloroallyl aldehyde <=> cis-3-Chloro-2-propene-1-ol. cis-3-Chloro-2-propene-1-ol + NAD+ <=> cis-3-Chloroallyl aldehyde + NADH + H+ (R05234, EC 1.1.1.1). Catalysed by acetaldehyde dehydrogenase / alcohol dehydrogenase: adhE.
- 2-Fluorobenzoate <=> 2-Fluorocyclohexadiene-cis,cis-1,2-diol-1-carboxylate. 2-Fluorobenzoate + NADH + H+ + Oxygen <=> 2-Fluorocyclohexadiene-cis,cis-1,2-diol-1-carboxylate + NAD+ (R08100, EC 1.14.12.10). Catalysed by benzoate/toluate 1,2-dioxygenase subunit beta: benB.
- 3-Fluorobenzoate <=> 5-Fluorocyclohexadiene-cis,cis-1,2-diol-1-carboxylate. 3-Fluorobenzoate + NADH + H+ + Oxygen <=> 5-Fluorocyclohexadiene-cis,cis-1,2-diol-1-carboxylate + NAD+ (R08109, EC 1.14.12.10). Catalysed by benzoate/toluate 1,2-dioxygenase subunit beta: benB.
- 4-Fluorocatechol <=> 3-Fluoro-cis,cis-muconate. 4-Fluorocatechol + Oxygen <=> 3-Fluoro-cis,cis-muconate (R08115, EC 1.13.11.1). Catalysed by catechol 1,2-dioxygenase: catA.
- 4-Fluorobenzoate <=> 4-Fluorocyclohexadiene-cis,cis-1,2-diol-1-carboxylate. 4-Fluorobenzoate + NADH + H+ + Oxygen <=> 4-Fluorocyclohexadiene-cis,cis-1,2-diol-1-carboxylate + NAD+ (R08110, EC 1.14.12.10). Catalysed by benzoate/toluate 1,2-dioxygenase subunit beta: benB.
- (S)-2-Aminobutanoate <=> gamma-L-Glutamyl-L-2-aminobutyrate. ATP + L-Glutamate + (S)-2-Aminobutanoate <=> ADP + Orthophosphate + gamma-L-Glutamyl-L-2-aminobutyrate (R10993, EC 6.3.2.2). Catalysed by glutamate---cysteine ligase: egtA.

## Other genes on the map
- atpD (JQ505_20525): F-type H+/Na+-transporting ATPase subunit beta [K02112; EC 7.1.2.2, 7.2.2.1]

This pathway is Metabolic pathways - Rhodococcus aetherivorans PSBB011.
KEGG pathway raet01100
Class: Pathway map

## Modules complete in this genome
- De novo purine biosynthesis, PRPP + glutamine => IMP (M00048)
- NADH:quinone oxidoreductase, prokaryotes (M00144)
- Isoleucine biosynthesis, threonine => 2-oxobutanoate => isoleucine (M00570)
- F-type ATPase, prokaryotes and chloroplasts (M00157)
- Pyruvate oxidation, pyruvate => acetyl-CoA (M00307)
- Glycogen biosynthesis, glucose-1P => glycogen/starch (M00854)
- UDP-GlcNAc biosynthesis, prokaryotes, Fru-6P => UDP-GlcNAc (M00909)
- UDP-MurNAc biosynthesis, Fru-6P => UDP-MurNAc (M00995)
